Path2Models BMID000000140707: Tyrosine metabolism
Organism: Pyrococcus yayanosii (strain CH1 / JCM 16557)
7 reactions and 5 genes.
The model assigns no subsystems; reactions are grouped by the KEGG pathway of their KEGG reaction, so a group may be only a fragment of its pathway. Arrows are two-way because the pipeline did not curate directions.

- H(+) + L-dopa zwitterion <-> CO(2) + dopamine in the intracellular. 3,4-Dihydroxy-L-phenylalanine carboxy-lyase (EC 4.1.1.25, 4.1.1.28), encoded by mfnA [PYCH_06120]. KEGG R02080.
- H(+) + L-tyrosine zwitterion <-> CO(2) + tyramine in the intracellular. L-tyrosine carboxy-lyase (tyramine-forming) (EC 4.1.1.25, 4.1.1.28), encoded by mfnA [PYCH_06120] or MetaCyc_GHZ0_629_MONOMER. KEGG R00736.
- 2-oxoglutarate + L-tyrosine zwitterion <-> 3-(4-hydroxyphenyl)pyruvate + L-glutamate in the intracellular. L-tyrosine:2-oxoglutarate aminotransferase (EC 2.6.1.1, 2.6.1.5, 2.6.1.57, 2.6.1.9), encoded by PYCH_RS01370 [PYCH_02880] or PYCH_RS03940 [PYCH_08080]. KEGG R00734.
- H(+) + H2O + dioxygen + L-tyrosine zwitterion <-> H(+) + NH4(+) + 3-(4-hydroxyphenyl)pyruvate + hydrogen peroxide in the intracellular. L-Tyrosine:oxygen oxidoreductase (deaminating) (EC 1.4.3.2), encoded by PYCH_RS01370 [PYCH_02880] or PYCH_RS03940 [PYCH_08080]. KEGG R00729.
- pyruvate + L-tyrosine zwitterion <-> 3-(4-hydroxyphenyl)pyruvate + L-alanine zwitterion in the intracellular. L-tyrosine:pyruvate aminotransferase (EC 2.6.1.58), encoded by PYCH_RS01370 [PYCH_02880] or PYCH_RS03940 [PYCH_08080]. KEGG R09254.
- 3,4-dihydroxyphenylethyleneglycol + NAD(+) <-> H(+) + NADH(2-) + 3,4-dihydroxymandelaldehyde in the intracellular. 3,4-dihydroxyphenylethyleneglycol:NAD+ oxidoreductase (EC 1.1.1.1), encoded by MetaCyc_GHZ0_1234_MONOMER. KEGG R04880.
- H(+) + NADH(2-) + (4-hydroxyphenyl)acetaldehyde <-> 2-(4-hydroxyphenyl)ethanol + NAD(+) in the intracellular. 4-Hydroxyphenylethanol:NAD+ oxidoreductase (EC 1.1.1.1, 1.1.1.90), encoded by MetaCyc_GHZ0_1234_MONOMER. KEGG R04304.

Genes: mfnA, PYCH_RS01370, PYCH_RS03940, MetaCyc_GHZ0_629_MONOMER, MetaCyc_GHZ0_1234_MONOMER